SRR9220777.asm1 (Gibbons-Lab/2021_microbiome_course_data): Glycine and Serine Metabolism
Organism: an organism or community that the file does not name
13 reactions and 15 genes.
The model file names no subsystems; reactions are grouped by the subsystem or pathway that their identifiers have in BiGG, VMH, KEGG or MetaCyc, so a group may be only a fragment of its pathway.

- 4-Hydroxy-L-threonine <=> Glycolaldehyde + Glycine in the cytosol. 4-hydroxy-L-threonine aldolase, no gene assigned.
- L-Serine + 5,6,7,8-Tetrahydrofolate <=> Glycine + H2O + 5,10-Methylenetetrahydrofolate in the cytosol. Glycine hydroxymethyltransferase, reversible (EC 2.1.2.1), encoded by k141_12_5.
- (S)-2-Hydroxyglutarate + Nicotinamide adenine dinucleotide <=> 2-Oxoglutarate + H+ + Nicotinamide adenine dinucleotide - reduced in the cytosol. (S)-alpha-hydroxyglutarate dehydrogenase (EC 1.1.1.272, 1.1.1.399), encoded by k141_14_90.
- ATP + (R)-Glycerate => D-Glycerate 2-phosphate + ADP + H+ in the cytosol. Glycerate kinase (EC 2.7.1.165, 2.7.1.31), encoded by k141_14_185.
- L-Aspartate 4-semialdehyde + H+ + Nicotinamide adenine dinucleotide - reduced => L-Homoserine + Nicotinamide adenine dinucleotide in the cytosol. Homoserine dehydrogenase  NADH   irreversible (EC 1.1.1.3), encoded by k141_11_8.
- 3-Phospho-D-glycerate + Nicotinamide adenine dinucleotide => 3-Phosphohydroxypyruvate + H+ + Nicotinamide adenine dinucleotide - reduced in the cytosol. Phosphoglycerate dehydrogenase (EC 1.1.1.95), encoded by k141_12_79 or k141_14_90 or k141_21_160.
- 3-Phosphohydroxypyruvate + L-Glutamate => 2-Oxoglutarate + O-Phospho-L-serine in the cytosol. Phosphoserine transaminase (EC 2.6.1.52), encoded by k141_21_78.
- H2O + O-Phospho-L-serine => Phosphate + L-Serine in the cytosol. Phosphoserine phosphatase (L-serine) (EC 3.1.3.3), encoded by k141_15_455 or k141_18_27 or (k141_15_455 and k141_20_41).
- L-Serine => Ammonium + Pyruvate in the cytosol. L-serine deaminase (EC 4.3.1.15, 4.3.1.17, 4.3.1.19), encoded by k141_15_335 or k141_22_10.
- H2O + O-Phospho-L-serine => Phosphate + L-Serine in the periplasm. Phospho-L-serine phosphatase (periplasmic) (EC 3.1.3.3), encoded by k141_17_21.
- H2O + O2 + Sarcosine => Formaldehyde + Glycine + Hydrogen peroxide in the cytosol. Sarcosine oxidase (EC 1.5.3.1), no gene assigned.
- D-Serine => Ammonium + Pyruvate in the cytosol. D-serine deaminase (EC 4.3.1.18), encoded by k141_15_335.
- Nicotinamide adenine dinucleotide + L-Threonine => L-2-Amino-3-oxobutanoate + H+ + Nicotinamide adenine dinucleotide - reduced in the cytosol. L-threonine dehydrogenase (EC 1.1.1.103), encoded by k141_15_153 or k141_21_59.